Path2Models BMID000000141217: Pentose and glucuronate interconversions
Organism: Comamonas testosteroni (strain CNB-2)
5 reactions and 11 genes.
The model assigns no subsystems; reactions are grouped by the KEGG pathway of their KEGG reaction, so a group may be only a fragment of its pathway. Arrows are two-way because the pipeline did not curate directions.

1. D-Ribulose-5-phosphate 3-epimerase (MNXR4653_i), EC 5.1.3.1
   D-xylulose 5-phosphate(2-) <=> D-ribulose 5-phosphate(2-)  (intracellular)
   Genes: CtCNB1_4472

2. UTP:alpha-D-glucose-1-phosphate uridylyltransferase (MNXR37123_i), EC 2.7.7.9
   H(+) + diphosphate(3-) + UDP-D-glucose(2-) <=> H(+) + UTP (3-) + alpha-D-glucose 1-phosphate(2-)  (intracellular)
   Genes: CtCNB1_2757 or CtCNB1_3544

3. UDP-glucose:NAD+ 6-oxidoreductase (MNXR24865_i), EC 1.1.1.22
   H2O + UDP-D-glucose(2-) + 2 NAD(+) <=> 3 H(+) + 2 NADH(2-) + UDP-alpha-D-glucuronate(3-)  (intracellular)
   Genes: CtCNB1_0107 or CtCNB1_2758

4. D-altronate hydro-lyase (2-dehydro-3-deoxy-D-gluconate-forming) (MNXR686_i), EC 4.2.1.7
   H2O + 2-dehydro-3-deoxy-D-gluconate <=> D-altronate  (intracellular)
   Genes: CtCNB1_3469

5. 2,5-dioxopentanoate:NADP+ 5-oxidoreductase (MNXR5727_i), EC 1.2.1.-, 1.2.1.26, 1.2.1.3
   H2O + NADP(+) + 2,5-dioxopentanoate <=> 2 H(+) + 2-oxoglutarate + NADPH  (intracellular)
   Genes: CtCNB1_0198 or CtCNB1_0246 or CtCNB1_1925 or CtCNB1_2792 or CtCNB1_3907